One subsystem of 70255.15 (emmamglass/ProbioticsAndWomensHealth), a genome-scale metabolic model of Staphylococcus condimenti: 5 reactions and 7 genes.
The model file names no subsystems; reactions are grouped by the subsystem or pathway that their identifiers have in BiGG, VMH, KEGG or MetaCyc, so a group may be only a fragment of its pathway.
The model names genes by KEGG entries, such as gsu:GSU2628. These are probably homologs, not this organism's own genes.

1. Pimelyl-[Acyl-Carrier Protein] Methyl Ester Hydrolase, EC 3.1.1.85
   O-[S-(6-methoxycarbonylhexanoyl)pantetheine-4'-phosphoryl]-L-serine(1-) residue + H2O <-> 7-Hydroxy-7-oxoheptanoyl-[acyl-carrier protein] + Methanol  (cytosol)
   Genes: gsu:GSU2628

2. Biotin:CoA ligase (AMP-forming), EC 6.2.1.11, 6.3.4.10, 6.3.4.11
   BIOT + ATP -> Biotinyl-5-AMP + PPi  (cytosol)
   Genes: wci:WS105_0555 or scv:A4G25_02020 or teu:TEU_08070

3. Biotinyl-5'-AMP:apo-[carboxylase] ligase (AMP-forming), EC 6.3.4.10, 6.3.4.11, 6.3.4.15
   Apo-[carboxylase] + Biotinyl-5-AMP <-> AMP + 2 H+ + Holo-[carboxylase]  (cytosol)
   Genes: wci:WS105_0555 or scv:A4G25_02020 or teu:TEU_08070

4. 7,8-diaminonanoate transaminase, EC 2.6.1.62
   8-Amino-7-oxononanoate + S-Adenosyl-L-methionine <-> S-Adenosyl-4-methylthio-2-oxobutanoate + 7-8-Diaminononanoate  (cytosol)
   Genes: scv:A4G25_09065

5. 7,8-Diaminononanoate:carbon-dioxide cyclo-ligase, EC 6.3.3.3
   7-8-Diaminononanoate + ATP + CO2 -> Dethiobiotin + ADP + Phosphate + 3 H+  (cytosol)
   Genes: scv:A4G25_09060 or sgl:SG1466

Genes: gsu:GSU2628, scv:A4G25_09060, sgl:SG1466, wci:WS105_0555, scv:A4G25_02020, teu:TEU_08070, scv:A4G25_09065

Subsystem: Biotin metabolism